Gut microbiome atlas model msp_0970: Chloroalkane and chloroalkene degradation
Organism: Collinsella bouchesdurhonensis (metagenomic species pangenome msp_0970)
5 reactions.
The model file names no subsystems; reactions are grouped by the subsystem or pathway that their identifiers have in BiGG, VMH, KEGG or MetaCyc, so a group may be only a fragment of its pathway.

1. Chloroacetaldehyde:NAD+ oxidoreductase (rxn03598), EC 1.2.1.3
   H2O + NAD + 2-Chloroethanal → NADH + 2 H+ + Chloroacetic acid  (cytosol)

2. trans-3-Chloro-2-propene-1-ol:NAD+ oxidoreductase (rxn14054), EC 1.1.1.1
   NAD + trans-3-Chloro-2-propene-1-ol ⇌ NADH + H+ + 3-Chloroallyl aldehyde  (cytosol)

3. rxn03552, EC 1.2.1.3
   H2O + 3-Chloroallyl aldehyde → 3 H+ + trans-3-Chloroacrylic acid  (cytosol)

4. cis-3-Chloro-2-propene-1-ol:NAD+ oxidoreductase (rxn14089), EC 1.1.1.1
   NAD + cis-3-Chloro-2-propene-1-ol ⇌ NADH + H+ + cis-3-Chloroallyl aldehyde  (cytosol)

5. rxn06890, EC 1.2.1.3
   H2O + cis-3-Chloroallyl aldehyde → 3 H+ + cis-3-Chloroacrylic acid  (cytosol)